Arnold2014_fum2_Cntl_Loopless_Rmin (HAHerrmann/FluxSamplingCol0Fum2): Calvin-Benson cycle, glycolysis
Organism: Arabidopsis thaliana
4 reactions and 13 genes.

1. PGA kinase (PGAK_h), EC 2.7.2.3
   ATP + 3-Phosphoglycerate ⇌ ADP + 3-Phospho-D-glyceroyl phosphate  (chloroplast)
   Genes: PGK1 [AT3G12780] or AT1G56190

2. TP isomerase (TPI_h), EC 5.3.1.1
   Glyceraldehyde 3-phosphate ⇌ Dihydroxyacetone phosphate  (chloroplast)
   Genes: 2*(TPI [AT3G55440] or TIM [AT2G21170])

3. FBP aldolase (FBPA_h), EC 4.1.2.13
   Dihydroxyacetone phosphate + Glyceraldehyde 3-phosphate ⇌ Fructose 1,6-bisphosphate  (chloroplast)
   Genes: 4*(PDE345 [AT2G01140] or FBA5 [AT4G26530] or FBA8 [AT3G52930] or FBA2 [AT4G38970] or FBA4 [AT5G03690] or FBA1 [AT2G21330])

4. FBPase_h, EC 3.1.3.11
   Fructose 1,6-bisphosphate + H2O, water → Orthophosphate + Fructose 6-phosphate  (chloroplast)
   Genes: 4*(HCEF1 [AT3G54050])

Genes: PGK1, AT1G56190, 2*, TPI, TIM, 4*, PDE345, FBA5, FBA8, FBA2, FBA4, FBA1, HCEF1